Transport, Inner Membrane in an organism or community that the file does not name (part 2 of 2)
Subsystem of SRR9220777.asm1 (Gibbons-Lab/2021_microbiome_course_data), a genome-scale metabolic model of an organism or community that the file does not name. It holds 183 reactions and 93 genes.
The model file names no subsystems; reactions are grouped by the subsystem or pathway that their identifiers have in BiGG, VMH, KEGG or MetaCyc, so a group may be only a fragment of its pathway.

reaction | equation | compartment | EC | gene rule | PMID
Phosphatidylethanolamine transport via ABC system (n-C14:1, periplasm) | ATP [cytosol] + H2O [cytosol] + Phosphatidylethanolamine (ditetradec-7-enoyl, n-C14:1) [cytosol] → ADP [cytosol] + H+ [cytosol] + Phosphatidylethanolamine (ditetradec-7-enoyl, n-C14:1) [periplasm] + Phosphate [cytosol] | several | - | k141_17_66 or k141_17_67 | -
Phosphatidylethanolamine transport via ABC system (n-C16:0, periplasm) | ATP [cytosol] + H2O [cytosol] + Phosphatidylethanolamine (dihexadecanoyl, n-C16:0) [cytosol] → ADP [cytosol] + H+ [cytosol] + Phosphatidylethanolamine (dihexadecanoyl, n-C16:0) [periplasm] + Phosphate [cytosol] | several | - | k141_17_66 or k141_17_67 | -
Phosphatidylethanolamine transport via ABC system (n-C16:1, periplasm) | ATP [cytosol] + H2O [cytosol] + Phosphatidylethanolamine (dihexadec-9enoyl, n-C16:1) [cytosol] → ADP [cytosol] + H+ [cytosol] + Phosphatidylethanolamine (dihexadec-9enoyl, n-C16:1) [periplasm] + Phosphate [cytosol] | several | - | k141_17_66 or k141_17_67 | -
Phosphatidylethanolamine transport via ABC system (n-C18:0, periplasm) | ATP [cytosol] + H2O [cytosol] + Phosphatidylethanolamine (dioctadecanoyl, n-C18:0) [cytosol] → ADP [cytosol] + H+ [cytosol] + Phosphatidylethanolamine (dioctadecanoyl, n-C18:0) [periplasm] + Phosphate [cytosol] | several | - | k141_17_66 or k141_17_67 | -
Phosphatidylethanolamine transport via ABC system (n-C18:1, periplasm) | ATP [cytosol] + H2O [cytosol] + Phosphatidylethanolamine (dioctadec-11-enoyl, n-C18:1) [cytosol] → ADP [cytosol] + H+ [cytosol] + Phosphatidylethanolamine (dioctadec-11-enoyl, n-C18:1) [periplasm] + Phosphate [cytosol] | several | - | k141_17_66 or k141_17_67 | -
Phosphatidylglycerol transport via ABC system (n-C12:0, periplasm) | ATP [cytosol] + H2O [cytosol] + Phosphatidylglycerol (didodecanoyl, n-C12:0) [cytosol] → ADP [cytosol] + H+ [cytosol] + Phosphatidylglycerol (didodecanoyl, n-C12:0) [periplasm] + Phosphate [cytosol] | several | - | k141_17_66 or k141_17_67 | -
Phosphatidylglycerol transport via ABC system (n-C14:0, periplasm) | ATP [cytosol] + H2O [cytosol] + Phosphatidylglycerol (ditetradecanoyl, n-C14:0) [cytosol] → ADP [cytosol] + H+ [cytosol] + Phosphatidylglycerol (ditetradecanoyl, n-C14:0) [periplasm] + Phosphate [cytosol] | several | - | k141_17_66 or k141_17_67 | -
Phosphatidylglycerol transport via ABC system (n-C14:1, periplasm) | ATP [cytosol] + H2O [cytosol] + Phosphatidylglycerol (ditetradec-7-enoyl, n-C14:1) [cytosol] → ADP [cytosol] + H+ [cytosol] + Phosphatidylglycerol (ditetradec-7-enoyl, n-C14:1) [periplasm] + Phosphate [cytosol] | several | - | k141_17_66 or k141_17_67 | -
Phosphatidylglycerol transport via ABC system (n-C16:0, periplasm) | ATP [cytosol] + H2O [cytosol] + Phosphatidylglycerol (dihexadecanoyl, n-C16:0) [cytosol] → ADP [cytosol] + H+ [cytosol] + Phosphatidylglycerol (dihexadecanoyl, n-C16:0) [periplasm] + Phosphate [cytosol] | several | - | k141_17_66 or k141_17_67 | -
Phosphatidylglycerol transport via ABC system (n-C16:1, periplasm) | ATP [cytosol] + H2O [cytosol] + Phosphatidylglycerol (dihexadec-9-enoyl, n-C16:1) [cytosol] → ADP [cytosol] + H+ [cytosol] + Phosphatidylglycerol (dihexadec-9-enoyl, n-C16:1) [periplasm] + Phosphate [cytosol] | several | - | k141_17_66 or k141_17_67 | -
Phosphatidylglycerol transport via ABC system (n-C18:0, periplasm) | ATP [cytosol] + H2O [cytosol] + Phosphatidylglycerol (dioctadecanoyl, n-C18:0) [cytosol] → ADP [cytosol] + H+ [cytosol] + Phosphatidylglycerol (dioctadecanoyl, n-C18:0) [periplasm] + Phosphate [cytosol] | several | - | k141_17_66 or k141_17_67 | -
Phosphatidylglycerol transport via ABC system (n-C18:1, periplasm) | ATP [cytosol] + H2O [cytosol] + Phosphatidylglycerol (dioctadec-11-enoyl, n-C18:1) [cytosol] → ADP [cytosol] + H+ [cytosol] + Phosphatidylglycerol (dioctadec-11-enoyl, n-C18:1) [periplasm] + Phosphate [cytosol] | several | - | k141_17_66 or k141_17_67 | -
Phosphatidylglycerophosphate transport via ABC system (n-C12:0, periplasm) | ATP [cytosol] + H2O [cytosol] + Phosphatidylglycerophosphate (didodecanoyl, n-C12:0) [cytosol] → ADP [cytosol] + H+ [cytosol] + Phosphatidylglycerophosphate (didodecanoyl, n-C12:0) [periplasm] + Phosphate [cytosol] | several | - | k141_17_66 or k141_17_67 | -
Phosphatidylglycerophosphate transport via ABC system (n-C14:0, periplasm) | ATP [cytosol] + H2O [cytosol] + Phosphatidylglycerophosphate (ditetradecanoyl, n-C14:0) [cytosol] → ADP [cytosol] + H+ [cytosol] + Phosphatidylglycerophosphate (ditetradecanoyl, n-C14:0) [periplasm] + Phosphate [cytosol] | several | - | k141_17_66 or k141_17_67 | -
Phosphatidylglycerophosphate transport via ABC system (n-C14:1, periplasm) | ATP [cytosol] + H2O [cytosol] + Phosphatidylglycerophosphate (ditetradec-7-enoyl, n-C14:1) [cytosol] → ADP [cytosol] + H+ [cytosol] + Phosphatidylglycerophosphate (ditetradec-7-enoyl, n-C14:1) [periplasm] + Phosphate [cytosol] | several | - | k141_17_66 or k141_17_67 | -
Phosphatidylglycerophosphate transport via ABC system (n-C16:1, periplasm) | ATP [cytosol] + H2O [cytosol] + Phosphatidylglycerophosphate (dihexadec-9-enoyl, n-C16:1) [cytosol] → ADP [cytosol] + H+ [cytosol] + Phosphatidylglycerophosphate (dihexadec-9-enoyl, n-C16:1) [periplasm] + Phosphate [cytosol] | several | - | k141_17_66 or k141_17_67 | -
Phosphatidylglycerophosphate transport via ABC system (n-C18:0, periplasm) | ATP [cytosol] + H2O [cytosol] + Phosphatidylglycerophosphate (dioctadecanoyl, n-C18:0) [cytosol] → ADP [cytosol] + H+ [cytosol] + Phosphatidylglycerophosphate (dioctadecanoyl, n-C18:0) [periplasm] + Phosphate [cytosol] | several | - | k141_17_66 or k141_17_67 | -
Phosphatidylglycerophosphate transport via ABC system (n-C18:1, periplasm) | ATP [cytosol] + H2O [cytosol] + Phosphatidylglycerophosphate (dioctadec-11-enoyl, n-C18:1) [cytosol] → ADP [cytosol] + H+ [cytosol] + Phosphatidylglycerophosphate (dioctadec-11-enoyl, n-C18:1) [periplasm] + Phosphate [cytosol] | several | - | k141_17_66 or k141_17_67 | -
Na+/Propionate symporter (periplasm) | Sodium [periplasm] + Propionate (n-C3:0) [periplasm] → Sodium [cytosol] + Propionate (n-C3:0) [cytosol] | several | - | k141_20_25 | -
L-proline transport via ABC system (periplasm) | ATP [cytosol] + H2O [cytosol] + L-Proline [periplasm] → ADP [cytosol] + H+ [cytosol] + Phosphate [cytosol] + L-Proline [cytosol] | several | - | k141_12_68 or k141_15_498 or k141_15_506 or (k141_12_68 and k141_17_10) or (k141_15_416 and k141_15_511 and k141_1_5) or (k141_21_18 and k141_21_19 and k141_21_20 and k141_21_21) | -
L-proline reversible transport via proton symport (periplasm) | H+ [periplasm] + L-Proline [periplasm] → H+ [cytosol] + L-Proline [cytosol] | several | - | k141_15_424 or k141_20_78 | -
Na+/Proline-L symporter (periplasm) | Sodium [periplasm] + L-Proline [periplasm] → Sodium [cytosol] + L-Proline [cytosol] | several | - | k141_20_25 | -
Putrescine transport via ABC system (periplasm) | ATP [cytosol] + H2O [cytosol] + Putrescine [periplasm] → ADP [cytosol] + H+ [cytosol] + Phosphate [cytosol] + Putrescine [cytosol] | several | 3.6.3.31 | k141_13_11 or k141_14_102 or k141_15_523 or k141_17_76 or k141_21_3 or (k141_12_61 and k141_17_76) or (k141_21_3 and k141_6_2) | -
Quinate transport (periplasm) | Quinate [periplasm] ⇌ Quinate [cytosol] | several | - | - | -
Quinateproton symport transport | H+ [periplasm] + Quinate [periplasm] → H+ [cytosol] + Quinate [cytosol] | several | - | k141_20_71 | -
R 3 Hydroxy acid transport diffusion C100   periplasm | 3 hydroxydecanoic acid [periplasm] ⇌ 3 hydroxydecanoic acid [cytosol] | several | - | - | -
R 3 Hydroxy acid transport diffusion C121d6   periplasm | 3 Hydroxydodecanoic 6 en acid [periplasm] ⇌ 3 Hydroxydodecanoic 6 en acid [cytosol] | several | - | - | -
R 3 Hydroxy acid transport diffusion C121   periplasm | 3 Hydroxydodecanoic 5 en acid [periplasm] ⇌ 3 Hydroxydodecanoic 5 en acid [cytosol] | several | - | - | -
R 3 Hydroxy acid transport diffusion C141   periplasm | 3 hydroxy 5Z tetradecenic acid [periplasm] ⇌ 3 hydroxy 5Z tetradecenic acid [cytosol] | several | - | - | -
R 3 Hydroxy acid transport diffusion C50   periplasm | 3 Hydroxypentanoic acid [periplasm] ⇌ 3 Hydroxypentanoic acid [cytosol] | several | - | - | -
R 3 Hydroxy acid transport diffusion C60   periplasm | 3 hydroxyhexanoic acid [periplasm] ⇌ 3 hydroxyhexanoic acid [cytosol] | several | - | - | -
R 3 Hydroxy acid transport diffusion C80   periplasm | 3 hydroxyoctanoic acid [periplasm] ⇌ 3 hydroxyoctanoic acid [cytosol] | several | - | - | -
R 3 Hydroxy acid transport diffusion C90   periplasm | 3 hydroxynonanoic acid [periplasm] ⇌ 3 hydroxynonanoic acid [cytosol] | several | - | - | -
R 3 Hydroxyphenyl acid transport diffusion C100   periplasm | 3 Hydroxy 10 phenyldecanoic acid [periplasm] ⇌ 3 Hydroxy 10 phenyldecanoic acid [cytosol] | several | - | - | -
R 3 Hydroxyphenyl acid transport diffusion C80   periplasm | 3 Hydroxy 8 phenyloctanoic acid [periplasm] ⇌ 3 Hydroxy 8 phenyloctanoic acid [cytosol] | several | - | - | -
D-ribose transport via ABC system (periplasm) | ATP [cytosol] + H2O [cytosol] + D-Ribose [periplasm] → ADP [cytosol] + H+ [cytosol] + Phosphate [cytosol] + D-Ribose [cytosol] | several | 3.6.3.17 | k141_15_403 or k141_15_404 or k141_15_405 or (k141_15_403 and k141_15_405) or (k141_15_403 and k141_15_404 and k141_15_406) or (k141_15_403 and k141_15_405 and k141_15_406) or (k141_15_404 and k141_15_405 and k141_15_406) or (k141_15_403 and k141_15_404 and k141_15_405 and k141_15_406) | -
Salmochelin S4 transport via ABC system periplasm | ATP [cytosol] + H2O [cytosol] + Salmochelin-S4 [cytosol] → ADP [cytosol] + H+ [cytosol] + Phosphate [cytosol] + Salmochelin-S4 [periplasm] | several | - | k141_17_66 | -
L-serine via sodium symport (periplasm) | Sodium [periplasm] + L-Serine [periplasm] → Sodium [cytosol] + L-Serine [cytosol] | several | - | k141_1_9 | -
Shikimate transport in via proton symport (periplasm) | H+ [periplasm] + Shikimate [periplasm] → H+ [cytosol] + Shikimate [cytosol] | several | - | k141_20_71 | -
Sulfite transport via ABC system (periplasm) | ATP [cytosol] + H2O [cytosol] + Sulfite [periplasm] → ADP [cytosol] + H+ [cytosol] + Phosphate [cytosol] + Sulfite [cytosol] | several | - | k141_13_25 or (k141_14_102 and k141_18_63) | -
Sucrose transport via PEP:Pyr  (periplasm) | Phosphoenolpyruvate [cytosol] + Sucrose [periplasm] → Pyruvate [cytosol] + Sucrose 6-phosphate [cytosol] | several | - | k141_21_297 | -
L-threonine transport via ABC system (periplasm) | ATP [cytosol] + H2O [cytosol] + L-Threonine [periplasm] → ADP [cytosol] + H+ [cytosol] + Phosphate [cytosol] + L-Threonine [cytosol] | several | - | k141_21_18 and k141_21_19 and k141_21_20 and k141_21_21 | -
L-threonine  via sodium symport (periplasm) | Sodium [periplasm] + L-Threonine [periplasm] → Sodium [cytosol] + L-Threonine [cytosol] | several | - | k141_1_9 | -
Trinitrotoluene transport via diffusion  periplasm to cytosol  irreversible | 2 4 6 Trinitrotoluene [periplasm] → 2 4 6 Trinitrotoluene [cytosol] | several | - | - | -
Uric acid transporter | H+ [periplasm] + Urate [periplasm] → H+ [cytosol] + Urate [cytosol] | several | - | k141_15_279 | -
Urea transport via facilitate diffusion (periplasm) | Urea [periplasm] ⇌ Urea [cytosol] | several | - | k141_11_122 | -
Uridine transport in via proton symport (periplasm) | H+ [periplasm] + Uridine [periplasm] → H+ [cytosol] + Uridine [cytosol] | several | - | - | -
L-valine transport via ABC system (periplasm) | ATP [cytosol] + H2O [cytosol] + L-Valine [periplasm] → ADP [cytosol] + H+ [cytosol] + Phosphate [cytosol] + L-Valine [cytosol] | several | - | (k141_15_416 and k141_15_511 and k141_1_5) or (k141_21_18 and k141_21_19 and k141_21_20 and k141_21_21) | -
Xanthine transport in via proton symport (periplasm) | H+ [periplasm] + Xanthine [periplasm] → H+ [cytosol] + Xanthine [cytosol] | several | - | k141_15_279 or k141_15_364 | -
Xanthine reversible transport (periplasm) | Xanthine [periplasm] ⇌ Xanthine [cytosol] | several | - | - | -
D-xylose transport via ABC system (periplasm) | ATP [cytosol] + H2O [cytosol] + D-Xylose [periplasm] → ADP [cytosol] + H+ [cytosol] + Phosphate [cytosol] + D-Xylose [cytosol] | several | - | k141_15_404 or (k141_12_74 and k141_15_404) | -
D-xylose transport in via proton symport (periplasm) | H+ [periplasm] + D-Xylose [periplasm] → H+ [cytosol] + D-Xylose [cytosol] | several | - | k141_14_49 or k141_21_86 | -
4-hydroxybenzoate transport out via antiporter | 4-Hydroxybenzoate [cytosol] + H+ [periplasm] → 4-Hydroxybenzoate [periplasm] + H+ [cytosol] | several | - | - | -
UHBZ1t LPAREN pp RPAREN | 4-Hydroxybenzoate [periplasm] + H+ [periplasm] → 4-Hydroxybenzoate [cytosol] + H+ [cytosol] | several | - | k141_14_49 | -
Autoinducer-2 ABC transporter | ATP [cytosol] + H2O [cytosol] + (2R,4S)-2-methyl-2,3,3,4-tetrahydroxytetrahydrofuran [periplasm] → ADP [cytosol] + H+ [cytosol] + (2R,4S)-2-methyl-2,3,3,4-tetrahydroxytetrahydrofuran [cytosol] + Phosphate [cytosol] | several | - | k141_12_74 and k141_15_403 | -
Quorum signal AI-2 exporter | (2R,4S)-2-methyl-2,3,3,4-tetrahydroxytetrahydrofuran [cytosol] → (2R,4S)-2-methyl-2,3,3,4-tetrahydroxytetrahydrofuran [periplasm] | several | - | - | -
L-arabinose transport via ABC system (periplasm) | L-Arabinose [periplasm] + ATP [cytosol] + H2O [cytosol] → ADP [cytosol] + L-Arabinose [cytosol] + H+ [cytosol] + Phosphate [cytosol] | several | 3.6.3.17 | k141_15_405 | -
L-arabinose transport via proton antiport (periplasm) | L-Arabinose [cytosol] + H+ [periplasm] → L-Arabinose [periplasm] + H+ [cytosol] | several | - | k141_14_103 or k141_15_402 | -
Arginine/agmatine antiport (periplasm) | Agmatine [cytosol] + L-Arginine [periplasm] ⇌ Agmatine [periplasm] + L-Arginine [cytosol] | several | - | - | -
L-arginine transport out via proton antiport (cytoplasm to periplasm) | L-Arginine [cytosol] + H+ [periplasm] → L-Arginine [periplasm] + H+ [cytosol] | several | - | - | -
L-arginine transport via ABC system (periplasm) | L-Arginine [periplasm] + ATP [cytosol] + H2O [cytosol] → ADP [cytosol] + L-Arginine [cytosol] + H+ [cytosol] + Phosphate [cytosol] | several | 3.6.3.21 | k141_15_360 or k141_15_413 or (k141_13_25 and k141_15_413) or (k141_15_413 and k141_1_6) or (k141_15_417 and k141_15_418) or (k141_1_5 and k141_1_6) or (k141_14_207 and k141_15_300 and k141_1_5) or (k141_14_207 and k141_15_301 and k141_1_5) or (k141_15_300 and k141_15_413 and k141_1_6) or (k141_15_301 and k141_15_413 and k141_20_102) or (k141_15_413 and k141_1_4 and k141_1_6) or (k141_15_416 and k141_15_511 and k141_1_5) | -
L lysine transport in via proton symport  periplasm | L-Arginine [periplasm] + H+ [periplasm] → L-Arginine [cytosol] + H+ [cytosol] | several | - | k141_11_11 | -
Cadmium (Cd+2) transport out via proton antiport (periplasm) | Cadmium [cytosol] + H+ [periplasm] + Potassium [periplasm] → Cadmium [periplasm] + H+ [cytosol] + Potassium [cytosol] | several | - | k141_14_94 | -
Ammonium transport out via K+ antiport (periplasm) | Potassium [cytosol] + Ammonium [periplasm] → Potassium [periplasm] + Ammonium [cytosol] | several | - | k141_20_115 | -
Cobalt transport out via proton antiporter (periplasm) | Co2+ [cytosol] + H+ [periplasm] + Potassium [periplasm] → Co2+ [periplasm] + H+ [cytosol] + Potassium [cytosol] | several | - | k141_14_94 | -
Nickel transport out via antiport (periplasm) | H+ [periplasm] + Potassium [periplasm] + Nickel [cytosol] → H+ [cytosol] + Potassium [cytosol] + Nickel [periplasm] | several | - | k141_14_94 | -
Zinc transport out via antiport (periplasm) | H+ [periplasm] + Potassium [periplasm] + Zinc [cytosol] → H+ [cytosol] + Potassium [cytosol] + Zinc [periplasm] | several | - | k141_14_94 | -
Chromate transport via ABC system (periplasm) | ATP [cytosol] + Chromate [periplasm] + H2O [cytosol] → ADP [cytosol] + Chromate [cytosol] + H+ [cytosol] + Phosphate [cytosol] | several | - | k141_13_25 or (k141_14_102 and k141_18_63) | -
Chromate transport out via proton antiport (cytoplasm to periplasm) | Chromate [cytosol] + H+ [periplasm] → Chromate [periplasm] + H+ [cytosol] | several | - | - | -
L-cysteine export via ABC system (cytoplasm to periplasm) | ATP [cytosol] + L-Cysteine [cytosol] + H2O [cytosol] → ADP [cytosol] + L-Cysteine [periplasm] + H+ [cytosol] + Phosphate [cytosol] | several | 3.6.3.21 | k141_2_5 or (k141_15_274 and k141_2_5) | -
L-cysteine uptake via ABC system (periplasm) | ATP [cytosol] + L-Cysteine [periplasm] + H2O [cytosol] → ADP [cytosol] + L-Cysteine [cytosol] + H+ [cytosol] + Phosphate [cytosol] | several | 3.6.3.21 | k141_15_300 and k141_15_301 and k141_15_302 | -
Glycine betaine transport via ABC system (periplasm) | ATP [cytosol] + Glycine betaine [periplasm] + H2O [cytosol] → ADP [cytosol] + Glycine betaine [cytosol] + H+ [cytosol] + Phosphate [cytosol] | several | - | k141_15_209 or k141_15_506 or k141_21_3 | -
Glycine betaine transport via proton antiport (periplasm) | Glycine betaine [cytosol] + H+ [periplasm] → Glycine betaine [periplasm] + H+ [cytosol] | several | - | - | -
Glycine betaine transport via proton symport (periplasm) | Glycine betaine [periplasm] + H+ [periplasm] → Glycine betaine [cytosol] + H+ [cytosol] | several | - | k141_15_424 | -
Glycine transport in via proton symport (periplasm) | Glycine [periplasm] + H+ [periplasm] → Glycine [cytosol] + H+ [cytosol] | several | - | k141_20_86 | -
Glycine transport via facillitated diffusion | Glycine [cytosol] ⇌ Glycine [periplasm] | several | - | k141_11_122 | -
Glutathione export via ABC system (cytoplasm to periplasm) | ATP [cytosol] + Reduced glutathione [cytosol] + H2O [cytosol] → ADP [cytosol] + Reduced glutathione [periplasm] + H+ [cytosol] + Phosphate [cytosol] | several | - | k141_17_67 or k141_2_5 or (k141_15_274 and k141_2_5) | -
Reduced glutathione via ABC system (periplasm) | ATP [cytosol] + Reduced glutathione [periplasm] + H2O [cytosol] → ADP [cytosol] + Reduced glutathione [cytosol] + H+ [cytosol] + Phosphate [cytosol] | several | - | k141_14_39 and k141_14_40 and k141_14_68 | -
Lactose transport via proton aniport (periplasm) | H+ [periplasm] + Lactose [cytosol] → H+ [cytosol] + Lactose [periplasm] | several | - | k141_14_103 or k141_15_402 | -
Lactose transport via proton symport (periplasm) | H+ [periplasm] + Lactose [periplasm] → H+ [cytosol] + Lactose [cytosol] | several | - | k141_14_140 | -
L-lysine transport via ABC system (periplasm) | ATP [cytosol] + H2O [cytosol] + L-Lysine [periplasm] → ADP [cytosol] + H+ [cytosol] + L-Lysine [cytosol] + Phosphate [cytosol] | several | 3.6.3.21 | k141_15_360 or k141_15_413 or (k141_15_300 and k141_15_416) or (k141_15_413 and k141_1_6) or (k141_15_417 and k141_15_418) or (k141_1_5 and k141_1_6) or (k141_15_300 and k141_15_413 and k141_1_6) or (k141_15_413 and k141_1_4 and k141_1_6) or (k141_15_300 and k141_15_413 and k141_15_417 and k141_15_509) | -
L-lysine transport out via proton antiport (cytoplasm to periplasm) | H+ [periplasm] + L-Lysine [cytosol] → H+ [cytosol] + L-Lysine [periplasm] | several | - | - | -
L-lysine transport in via proton symport (periplasm) | H+ [periplasm] + L-Lysine [periplasm] → H+ [cytosol] + L-Lysine [cytosol] | several | - | k141_11_11 | -
Melibiose transport in via symport (periplasm) | H+ [periplasm] + Melibiose [periplasm] → H+ [cytosol] + Melibiose [cytosol] | several | - | k141_21_86 | -
Melibiose transport in via antiport (periplasm) | H+ [periplasm] + Melibiose [cytosol] → H+ [cytosol] + Melibiose [periplasm] | several | - | k141_14_103 or k141_15_402 | -
L-phenylalanine reversible transport via proton symport (periplasm) | H+ [periplasm] + L-Phenylalanine [periplasm] → H+ [cytosol] + L-Phenylalanine [cytosol] | several | - | k141_20_58 or k141_20_78 | -
L-phenylalanine transport out (periplasm) | L-Phenylalanine [cytosol] → L-Phenylalanine [periplasm] | several | - | k141_20_58 | -
Spermidine transport via ABC system (periplasm) | ATP [cytosol] + H2O [cytosol] + Spermidine [periplasm] → ADP [cytosol] + H+ [cytosol] + Phosphate [cytosol] + Spermidine [cytosol] | several | 3.6.3.31 | k141_13_11 or k141_14_102 or k141_15_523 or (k141_21_3 and k141_6_2) | -
Spermidine transport out via proton antiport (periplasm) | H+ [periplasm] + Spermidine [cytosol] → H+ [cytosol] + Spermidine [periplasm] | several | - | - | -
L-tryptophan reversible transport via proton symport (periplasm) | H+ [periplasm] + L-Tryptophan [periplasm] → H+ [cytosol] + L-Tryptophan [cytosol] | several | - | k141_20_58 or k141_20_78 | -
L-tryptophan transport out (periplasm) | L-Tryptophan [cytosol] → L-Tryptophan [periplasm] | several | - | k141_20_58 | -
L-tyrosine reversible transport via proton symport (periplasm) | H+ [periplasm] + L-Tyrosine [periplasm] → H+ [cytosol] + L-Tyrosine [cytosol] | several | - | k141_20_58 or k141_20_78 | -
L-tyrosine transport out (periplasm) | L-Tyrosine [cytosol] → L-Tyrosine [periplasm] | several | - | k141_20_58 | -
Uracil transport in via proton symport (periplasm) | H+ [periplasm] + Uracil [periplasm] → H+ [cytosol] + Uracil [cytosol] | several | - | k141_15_279 or k141_15_364 | -
Uracil export via facillitated diffusion (periplasm) | Uracil [cytosol] → Uracil [periplasm] | several | - | - | -